Lactobacillus brevis (jmcamza/biotech-strains-gems): Carbohydrates and related molecules
Organism: Levilactobacillus brevis
8 reactions and 8 genes.
The model file names no subsystems; reactions are grouped by the subsystem or pathway that their identifiers have in BiGG, VMH, KEGG or MetaCyc, so a group may be only a fragment of its pathway.

1. Arabinose reductase, EC 1.1.1.2, 1.1.1.21
   L-Arabinose + H+ + NADPH ⇌ NADP+ + L Arabinitol  (cytosol)
   Genes: WP_065201310.1

2. Glyoxalate carboligase, EC 4.1.1.47
   2 Glyoxylate + H+ → CO2 + 2 Hydroxy 3 oxopropanoate  (cytosol)
   Genes: spxB [WP_021742514_1]

3. 2 hydroxy 3 oxopropionate reductase  NAD, EC 1.1.1, 1.1.1.60
   (R)-Glycerate + NAD+ ⇌ H+ + NADH + 2 Hydroxy 3 oxopropanoate  (cytosol)
   Genes: WP_065201618.1

4. Gluconokinase, EC 2.7.1.12
   ATP + D Gluconate → 6-Phospho-D-gluconate + ADP + H+  (cytosol)
   Genes: gntK [WP_021742754_1]

5. Alpha N arabinofuranosidase
   3 H2O + Alpha L Arabinan → 3 L-Arabinose  (extracellular space)
   Genes: WP_065201598.1

6. Maltodextrin glucosidase  dextrin
   2 H2O + Dextrin → 2 D-Glucose  (cytosol)
   Genes: WP_065200959.1

7. B phosphoglucomutase, EC 5.4.2.6
   Beta D glucose 6 phosphate ⇌ Beta D Glucose 1 phosphate  (cytosol)
   Genes: WP_065201514.1

8. Salicin 6 phosphate glucohydrolase, EC 3.2.1.86
   H2O + Salicin 6-phosphate → D-Glucose 6-phosphate + 2 Hydroxymethyl phenol  (cytosol)
   Genes: WP_065201179.1